ibsu1147_bigg (kagekageyamayama/B.subtillis-EPS-GEM): NAD Metabolism
Organism: Bacillus subtilis subsp. subtilis str. 168
3 reactions and 4 genes.
The model file names no subsystems; reactions are grouped by the subsystem or pathway that their identifiers have in BiGG, VMH, KEGG or MetaCyc, so a group may be only a fragment of its pathway.

1. Purine nucleoside phosphorylase (EC 2.4.2.1)
   Orthophosphate + N-Ribosylnicotinamide <=> Nicotinamide + alpha-D-Ribose 1-phosphate  (cytosol)
   Genes: pupG [BSU23490] or deoD [BSU19630]

2. Purine nucleoside phosphorylase (EC 2.4.2.1)
   Nicotinate D-ribonucleoside + Orthophosphate <=> Nicotinate + alpha-D-Ribose 1-phosphate  (cytosol)
   Genes: pupG [BSU23490] or deoD [BSU19630]

3. 5'-nucleotidase yjjG (EC 3.1.3.5);2',3'-cyclic-nucleotide 2'-phosphodiesterase (EC 3.1.4.16)|5'-nucleotidase (EC 3.1.3.5)(BSU07840)
   H2O + Nicotinate D-ribonucleotide => H+ + Nicotinate D-ribonucleoside + Orthophosphate  (cytosol)
   Genes: yfkN [BSU07840] or pynN [BSU07330]

Genes: pupG, deoD, yfkN, pynN